Glycerophospholipid metabolism in Enterococcus faecalis CH116 (part 2 of 2)
Subsystem of AGORA2 Enterococcus faecalis CH116, a genome-scale metabolic model of Enterococcus faecalis CH116, version 2.01. It holds 156 reactions and 19 genes.

80. isotetradecanoyl-glycerol-3-phosphate O-acyltransferase (G3PATI14), EC 2.3.1.15
   Glycerol 3-phosphate + H+ + fa1coa,Iso-C14:0 CoA Isotetradecanoyl-CoA → 1-isotetradecanoyl-sn-glycerol 3-phosphate (12-methyl-tridecanoyl, iso-C14) + CoA  (cytosol)
   Genes: unknown gene and UMC_RS18720
   MetaNetX MNXR28664

81. isotetradecanoyl-1-acylglycerol-3-phosphate O-acyltransferase (ACOAAGPATI14), EC 2.3.1.51
   1-isotetradecanoyl-sn-glycerol 3-phosphate (12-methyl-tridecanoyl, iso-C14) + fa1coa,Iso-C14:0 CoA Isotetradecanoyl-CoA → CoA + H+ + 1,2-diisotetradecanoyl-sn-glycerol 3-phosphate (12-methyl-tridecanoyl, iso-C14)  (cytosol)
   Genes: UMC_RS16195
   MetaNetX MNXR28673

82. isotetradecanoyl-phosphatidate cytidylyltransferase (DASYNI14), EC 2.7.7.41
   CTP + H+ + 1,2-diisotetradecanoyl-sn-glycerol 3-phosphate (12-methyl-tridecanoyl, iso-C14) → CDP-1,2-diisotetradecanoylglycerol (12-methyl-tridecanoyl, iso-C14) + Diphosphate  (cytosol)
   Genes: UMC_RS15140
   MetaNetX MNXR80503

83. isotetradecanoyl-CDPdiacylglycerolsn-glycerol-3-phosphate 3-phosphatidyltransferase (PGSAI14), EC 2.7.8.5
   CDP-1,2-diisotetradecanoylglycerol (12-methyl-tridecanoyl, iso-C14) + Glycerol 3-phosphate → CMP + H+ + Phosphatidylglycerophosphate (12-methyltridecanoyl, iso-C14)  (cytosol)
   Genes: UMC_RS18925
   MetaNetX MNXR28718

84. isopentadecanoyl-glycerol-3-phosphate O-acyltransferase (G3PATI15), EC 2.3.1.15
   Glycerol 3-phosphate + H+ + fa3coa,Iso-C15:0 CoA Isopentadecanoyl-CoA → 1-isopentadecanoyl-sn-glycerol 3-phosphate (13-methyl-tetradecanoyl, iso-C15) + CoA  (cytosol)
   Genes: UMC_RS18720 and unknown gene
   MetaNetX MNXR28665

85. isopentadecanoyl-1-acylglycerol-3-phosphate O-acyltransferase (ACOAAGPATI15), EC 2.3.1.51
   1-isopentadecanoyl-sn-glycerol 3-phosphate (13-methyl-tetradecanoyl, iso-C15) + fa3coa,Iso-C15:0 CoA Isopentadecanoyl-CoA → CoA + H+ + 1,2-diisopentadecanoyl-sn-glycerol 3-phosphate (13-methyl-tetradecanoyl, iso-C15)  (cytosol)
   Genes: UMC_RS16195
   MetaNetX MNXR28674

86. isopentadecanoyl-phosphatidate cytidylyltransferase (DASYNI15), EC 2.7.7.41
   CTP + H+ + 1,2-diisopentadecanoyl-sn-glycerol 3-phosphate (13-methyl-tetradecanoyl, iso-C15) → CDP-1,2-diisopentadecanoylglycerol (13-methyl-tetradecanoyl, iso-C15) + Diphosphate  (cytosol)
   Genes: UMC_RS15140
   MetaNetX MNXR80504

87. isopentadecanoyl-CDPdiacylglycerolsn-glycerol-3-phosphate 3-phosphatidyltransferase (PGSAI15), EC 2.7.8.5
   CDP-1,2-diisopentadecanoylglycerol (13-methyl-tetradecanoyl, iso-C15) + Glycerol 3-phosphate → CMP + H+ + Phosphatidylglycerophosphate (13-methyltetradecanoyl, iso-C15)  (cytosol)
   Genes: UMC_RS18925
   MetaNetX MNXR28719

88. isohexadecanoyl-glycerol-3-phosphate O-acyltransferase (G3PATI16), EC 2.3.1.15
   Glycerol 3-phosphate + H+ + fa6coa,Iso-C16:0 CoA Isohexadecanoyl-CoA → 1-isohexadecanoyl-sn-glycerol 3-phosphate (14-methyl-pentadecanoyl, iso-C16) + CoA  (cytosol)
   Genes: unknown gene and UMC_RS18720
   MetaNetX MNXR28667

89. isohexadecanoyl-1-acylglycerol-3-phosphate O-acyltransferase (ACOAAGPATI16), EC 2.3.1.51
   1-isohexadecanoyl-sn-glycerol 3-phosphate (14-methyl-pentadecanoyl, iso-C16) + fa6coa,Iso-C16:0 CoA Isohexadecanoyl-CoA → CoA + H+ + 1,2-diisohexadecanoyl-sn-glycerol 3-phosphate (14-methyl-pentadecanoyl, iso-C16)  (cytosol)
   Genes: UMC_RS16195
   MetaNetX MNXR28676

90. isohexadecanoyl-phosphatidate cytidylyltransferase (DASYNI16), EC 2.7.7.41
   CTP + H+ + 1,2-diisohexadecanoyl-sn-glycerol 3-phosphate (14-methyl-pentadecanoyl, iso-C16) → CDP-1,2-diisohexadecanoylglycerol (14-methyl-pentadecanoyl, iso-C16) + Diphosphate  (cytosol)
   Genes: UMC_RS15140
   MetaNetX MNXR80506

91. isohexadecanoyl-CDPdiacylglycerolsn-glycerol-3-phosphate 3-phosphatidyltransferase (PGSAI16), EC 2.7.8.5
   CDP-1,2-diisohexadecanoylglycerol (14-methyl-pentadecanoyl, iso-C16) + Glycerol 3-phosphate → CMP + H+ + Phosphatidylglycerophosphate (14-methylpentadecanoyl, iso-C16)  (cytosol)
   Genes: UMC_RS18925
   MetaNetX MNXR28721

92. isoheptadecanoyl-glycerol-3-phosphate O-acyltransferase (G3PATI17), EC 2.3.1.15
   Glycerol 3-phosphate + fa11coa, Iso-C17:0 CoA Isoheptadecanoyl-CoA → 1-isoheptadecanoyl-sn-glycerol 3-phosphate (15-methyl-hexadecanoyl, iso-C17) + CoA  (cytosol)
   Genes: UMC_RS18720 and unknown gene
   MetaNetX MNXR28662

93. isoheptadecanoyl-1-acylglycerol-3-phosphate O-acyltransferase (ACOAAGPATI17), EC 2.3.1.51
   1-isoheptadecanoyl-sn-glycerol 3-phosphate (15-methyl-hexadecanoyl, iso-C17) + fa11coa, Iso-C17:0 CoA Isoheptadecanoyl-CoA → CoA + 1,2-diisoheptadecanoyl-sn-glycerol 3-phosphate (15-methyl-hexadecanoyl, iso-C17)  (cytosol)
   Genes: UMC_RS16195
   MetaNetX MNXR28672

94. isoheptadecanoyl-phosphatidate cytidylyltransferase (DASYNI17), EC 2.7.7.41
   CTP + H+ + 1,2-diisoheptadecanoyl-sn-glycerol 3-phosphate (15-methyl-hexadecanoyl, iso-C17) → CDP-1,2-diisoheptadecanoylglycerol (15-methyl-hexadecanoyl, iso-C17) + Diphosphate  (cytosol)
   Genes: UMC_RS15140
   MetaNetX MNXR80501

95. isoheptadecanoyl-CDPdiacylglycerolsn-glycerol-3-phosphate 3-phosphatidyltransferase (PGSAI17), EC 2.7.8.5
   CDP-1,2-diisoheptadecanoylglycerol (15-methyl-hexadecanoyl, iso-C17) + Glycerol 3-phosphate → CMP + H+ + Phosphatidylglycerophosphate (15-methyl-hexadecanoyl, iso-C17)  (cytosol)
   Genes: UMC_RS18925
   MetaNetX MNXR28716

96. isoheptadecanoyl-Phosphatidylglycerophosphate phosphohydrolase (PGPPI17), EC 3.1.3.27
   H2O + Phosphatidylglycerophosphate (15-methyl-hexadecanoyl, iso-C17) → Phosphatidylglycerol (15-methyl-hexadecanoyl, iso-C17) + phosphate  (cytosol)
   MetaNetX MNXR28722

97. isoheptadecanoyl-CDPdiacylglycerol-serine O-phosphatidyltransferase (PSSAI17), EC 2.7.8.8
   CDP-1,2-diisoheptadecanoylglycerol (15-methyl-hexadecanoyl, iso-C17) + L-serine → CMP + H+ + Phosphatidylserine (15-methyl-hexadecanoyl, iso-C17)  (cytosol)
   MetaNetX MNXR28683

98. isoheptadecanoyl-phosphatidylserine decarboxylase (PSDI17), EC 4.1.1.65
   H+ + Phosphatidylserine (15-methyl-hexadecanoyl, iso-C17) → CO2 + Phosphatidylethanolamine (15-methyl-hexadecanoyl, iso-C17)  (cytosol)
   MetaNetX MNXR28689

99. isoheptadecanoyl-phosphatidic acid phosphatase (PAI17P), EC 3.1.3.4
   H2O + 1,2-diisoheptadecanoyl-sn-glycerol 3-phosphate (15-methyl-hexadecanoyl, iso-C17) → 1,2-Diisoheptadecanoyl-sn-glycerol + phosphate  (cytosol)
   MetaNetX MNXR28695

100. isoheptadecanoyl-Diacylglycerol kinase (IHDGK), EC 2.7.1.107
   1,2-Diisoheptadecanoyl-sn-glycerol + ATP → ADP + H+ + 1,2-diisoheptadecanoyl-sn-glycerol 3-phosphate (15-methyl-hexadecanoyl, iso-C17)  (cytosol)
   Genes: UMC_RS14735
   MetaNetX MNXR28710

101. glycerol-3-phosphate cytidylyltransferase (G3PCT), EC 2.7.7.39
   CTP + Glycerol 3-phosphate + H+ → CDPglycerol + Diphosphate  (cytosol)
   Genes: UMC_RS09820
   MetaNetX MNXR99874

102. Glycerol-3-Phosphate Dehydrogenase (NAD) (G3PD1), EC 1.1.1.94
   Glycerol 3-phosphate + NAD+ ⇌ Dihydroxyacetone phosphate + H+ + NADH  (cytosol)
   Genes: UMC_RS12235
   MetaNetX MNXR2438

103. Alkaline Phosphatase (ALKP), EC 3.1.3.1
   Dihydroxyacetone phosphate + H2O → glycerone + phosphate  (cytosol)
   Genes: UMC_RS18100
   MetaNetX MNXR662

104. glycerol-3-phosphate dehydrogenase (NADP) (G3PD2), EC 1.1.1.94
   Glycerol 3-phosphate + NADP+ → Dihydroxyacetone phosphate + H+ + NADPH  (cytosol)
   Genes: UMC_RS12235
   Rhea 11099; KEGG R00844; MetaNetX MNXR99877

105. glycerol 3 phosphate oxidase (G3PO), EC 1.1.3.21
   Glycerol 3-phosphate + O2 → Dihydroxyacetone phosphate + Hydrogen peroxide  (cytosol)
   Genes: UMC_RS13005
   MetaNetX MNXR14674

106. Phosphatidylserine syntase (n-C18:0) (PSSA180), EC 2.7.8.8
   CDP-1,2-dioctadecanoylglycerol + L-serine → CMP + H+ + phosphatidylserine (dioctadecanoyl, n-C18:0)  (cytosol)
   MetaNetX MNXR69817

107. Phosphatidylserine decarboxylase (n-C18:0) (PSD180), EC 4.1.1.65
   H+ + phosphatidylserine (dioctadecanoyl, n-C18:0) → CO2 + phosphatidylethanolamine (dioctadecanoyl, n-C18:0)  (cytosol)
   MetaNetX MNXR69806

108. 6-carboxyhexanoate-CoA ligase (CHCOAL), EC 6.2.1.14
   ATP + CoA + Pimelate → AMP + Pimeloyl-CoA + Diphosphate  (cytosol)
   MetaNetX MNXR1141

109. diacylglycerol kinase (n-C12:0) (DAGK120), EC 2.7.1.107
   1,2-Diacyl-sn-glycerol (didodecanoyl, n-C12:0) + ATP → ADP + H+ + 1,2-didodecanoyl-sn-glycerol 3-phosphate  (cytosol)
   Genes: UMC_RS14735
   MetaNetX MNXR94179

110. diacylglycerol kinase (n-C14:0) (DAGK140), EC 2.7.1.107
   1,2-Diacyl-sn-glycerol (ditetradecanoyl, n-C14:0) + ATP → ADP + H+ + 1,2-ditetradecanoyl-sn-glycerol 3-phosphate  (cytosol)
   Genes: UMC_RS14735
   MetaNetX MNXR94180

111. diacylglycerol kinase (n-C14:1) (DAGK141), EC 2.7.1.107
   1,2-Diacyl-sn-glycerol (ditetradec-7-enoyl, n-C14:1) + ATP → ADP + H+ + 1,2-ditetradec-7-enoyl-sn-glycerol 3-phosphate  (cytosol)
   Genes: UMC_RS14735
   MetaNetX MNXR94181

112. diacylglycerol kinase (n-C16:0) (DAGK160), EC 2.7.1.107
   1,2-Diacyl-sn-glycerol (dihexadecanoyl, n-C16:0) + ATP → ADP + H+ + 1,2-dihexadecanoyl-sn-glycerol 3-phosphate  (cytosol)
   Genes: UMC_RS14735
   MetaNetX MNXR82117

113. diacylglycerol kinase (n-C16:1) (DAGK161), EC 2.7.1.107
   1,2-Diacyl-sn-glycerol (dihexadec-9-enoyl, n-C16:1) + ATP → ADP + H+ + 1,2-dihexadec-9-enoyl-sn-glycerol 3-phosphate  (cytosol)
   Genes: UMC_RS14735
   MetaNetX MNXR94182

114. diacylglycerol kinase (n-C18:1) (DAGK181), EC 2.7.1.107
   1,2-Diacyl-sn-glycerol (dioctadec-11-enoyl, n-C18:1) + ATP → ADP + H+ + 1,2-dioctadec-11-enoyl-sn-glycerol 3-phosphate  (cytosol)
   Genes: UMC_RS14735
   MetaNetX MNXR94184

115. Glycerophosphodiester Phosphodiesterase (Glycerophosphocholine) (GPDDA1), EC 3.1.4.2, 3.1.4.46
   sn-Glycero-3-phosphocholine + H2O → Choline + Glycerol 3-phosphate + H+  (cytosol)
   Genes: UMC_RS07850 or UMC_RS13850 or UMC_RS12900
   Rhea 16064; KEGG R01030; MetaNetX MNXR100410

116. anteisopentadecanoyl-Diacylglycerol kinase (IAPDGK), EC 2.7.1.107
   1,2-Dianteisopentadecanoyl-sn-glycerol + ATP → ADP + H+ + 1,2-dianteisopentadecanoyl-sn-glycerol 3-phosphate (12-methyl-tetradecanoyl, anteiso-C15)  (cytosol)
   Genes: UMC_RS14735
   MetaNetX MNXR28714

117. isohexadecanoyl-Diacylglycerol kinase (IHXDGK), EC 2.7.1.107
   1,2-Diisohexadecanoyl-sn-glycerol + ATP → ADP + H+ + 1,2-diisohexadecanoyl-sn-glycerol 3-phosphate (14-methyl-pentadecanoyl, iso-C16)  (cytosol)
   Genes: UMC_RS14735
   MetaNetX MNXR28715

118. isopentadecanoyl-Diacylglycerol kinase (IPDGK), EC 2.7.1.107
   1,2-Diisopentadecanoyl-sn-glycerol + ATP → ADP + H+ + 1,2-diisopentadecanoyl-sn-glycerol 3-phosphate (13-methyl-tetradecanoyl, iso-C15)  (cytosol)
   Genes: UMC_RS14735
   MetaNetX MNXR28713

119. isotetradecanoyl-Diacylglycerol kinase (ITDGK), EC 2.7.1.107
   1,2-Diisotetradecanoyl-sn-glycerol + ATP → ADP + H+ + 1,2-diisotetradecanoyl-sn-glycerol 3-phosphate (12-methyl-tridecanoyl, iso-C14)  (cytosol)
   Genes: UMC_RS14735
   MetaNetX MNXR28712

120. Lysophospholipase L1 (2-acylglycerophosphoethanolamine, n-C12:0) (LPLIPAL1E120), EC 3.1.1.5
   1-Acyl-sn-glycero-3-phosphoethanolamine (n-C12:0) + H2O → laurate + sn-Glycero-3-phosphoethanolamine + H+  (cytosol)
   Genes: UMC_RS04480
   MetaNetX MNXR94194

121. Glycerophosphodiester phosphodiesterase (Glycerophosphoethanolamine) (GPDDA2), EC 3.1.4.46
   sn-Glycero-3-phosphoethanolamine + H2O → Ethanolamine + Glycerol 3-phosphate + H+  (cytosol)
   Genes: UMC_RS07850 or UMC_RS12900 or UMC_RS13850
   MetaNetX MNXR2803

122. Lysophospholipase L1 (2-acylglycerophosphoethanolamine, n-C14:0) (LPLIPAL1E140), EC 3.1.1.5
   1-Acyl-sn-glycero-3-phosphoethanolamine (n-C14:0) + H2O → sn-Glycero-3-phosphoethanolamine + H+ + tetradecanoate (n-C14:0)  (cytosol)
   Genes: UMC_RS04480
   MetaNetX MNXR3277

123. Lysophospholipase L1 (2-acylglycerophosphoethanolamine, n-C14:1) (LPLIPAL1E141), EC 3.1.1.5
   1-Acyl-sn-glycero-3-phosphoethanolamine (n-C14:1) + H2O → sn-Glycero-3-phosphoethanolamine + H+ + tetradecenoate (n-C14:1)  (cytosol)
   Genes: UMC_RS04480
   MetaNetX MNXR94195

124. Lysophospholipase L1 (2-acylglycerophosphoethanolamine, n-C16:0) (LPLIPAL1E160), EC 3.1.1.5
   1-Acyl-sn-glycero-3-phosphoethanolamine (n-C16:0) + H2O → sn-Glycero-3-phosphoethanolamine + H+ + Hexadecanoate (n-C16:0)  (cytosol)
   Genes: UMC_RS04480
   MetaNetX MNXR3279

125. Lysophospholipase L1 (2-acylglycerophosphoethanolamine, n-C16:1) (LPLIPAL1E161), EC 3.1.1.5
   1-Acyl-sn-glycero-3-phosphoethanolamine (n-C16:1) + H2O → sn-Glycero-3-phosphoethanolamine + H+ + Hexadecenoate (n-C16:1)  (cytosol)
   Genes: UMC_RS04480
   MetaNetX MNXR94196

126. Lysophospholipase L1 (2-acylglycerophosphoethanolamine, n-C18:0) (LPLIPAL1E180), EC 3.1.1.5
   1-Acyl-sn-glycero-3-phosphoethanolamine (n-C18:0) + H2O → sn-Glycero-3-phosphoethanolamine + H+ + octadecanoate (n-C18:0)  (cytosol)
   Genes: UMC_RS04480
   MetaNetX MNXR80382

127. Lysophospholipase L1 (2-acylglycerophosphoethanolamine, n-C18:1) (LPLIPAL1E181), EC 3.1.1.5
   1-Acyl-sn-glycero-3-phosphoethanolamine (n-C18:1) + H2O → sn-Glycero-3-phosphoethanolamine + H+ + octadecenoate (n-C18:1)  (cytosol)
   Genes: UMC_RS04480
   MetaNetX MNXR80383

128. Lysophospholipase L1 (2-acylglycerophosphoglycerol, n-C12:0) (LPLIPAL1G120), EC 3.1.1.5
   1-Acyl-sn-glycero-3-phosphoglycerol (n-C12:0) + H2O → laurate + Glycerophosphoglycerol + H+  (cytosol)
   Genes: UMC_RS04480
   MetaNetX MNXR94197

129. Glycerophosphodiester phosphodiesterase (Glycerophosphoglycerol) (GPDDA4), EC 3.1.4.46
   Glycerophosphoglycerol + H2O → Glycerol 3-phosphate + Glycerol + H+  (cytosol)
   Genes: UMC_RS07850 or UMC_RS13850 or UMC_RS12900
   MetaNetX MNXR69183

130. Lysophospholipase L1 (2-acylglycerophosphoglycerol, n-C14:0) (LPLIPAL1G140), EC 3.1.1.5
   1-Acyl-sn-glycero-3-phosphoglycerol (n-C14:0) + H2O → Glycerophosphoglycerol + H+ + tetradecanoate (n-C14:0)  (cytosol)
   Genes: UMC_RS04480
   MetaNetX MNXR94198

131. Lysophospholipase L1 (2-acylglycerophosphoglycerol, n-C14:1) (LPLIPAL1G141), EC 3.1.1.5
   1-Acyl-sn-glycero-3-phosphoglycerol (n-C14:1) + H2O → Glycerophosphoglycerol + H+ + tetradecenoate (n-C14:1)  (cytosol)
   Genes: UMC_RS04480
   MetaNetX MNXR94199

132. Lysophospholipase L1 (2-acylglycerophosphoglycerol, n-C16:0) (LPLIPAL1G160), EC 3.1.1.5
   1-Acyl-sn-glycero-3-phosphoglycerol (n-C16:0) + H2O → Glycerophosphoglycerol + H+ + Hexadecanoate (n-C16:0)  (cytosol)
   Genes: UMC_RS04480
   MetaNetX MNXR94200

133. Lysophospholipase L1 (2-acylglycerophosphoglycerol, n-C16:1) (LPLIPAL1G161), EC 3.1.1.5
   1-Acyl-sn-glycero-3-phosphoglycerol (n-C16:1) + H2O → Glycerophosphoglycerol + H+ + Hexadecenoate (n-C16:1)  (cytosol)
   Genes: UMC_RS04480
   MetaNetX MNXR94201

134. Lysophospholipase L1 (2-acylglycerophosphoglycerol, n-C18:0) (LPLIPAL1G180), EC 3.1.1.5
   1-Acyl-sn-glycero-3-phosphoglycerol (n-C18:0) + H2O → Glycerophosphoglycerol + H+ + octadecanoate (n-C18:0)  (cytosol)
   Genes: UMC_RS04480
   MetaNetX MNXR94202

135. Lysophospholipase L1 (2-acylglycerophosphoglycerol, n-C18:1) (LPLIPAL1G181), EC 3.1.1.5
   1-Acyl-sn-glycero-3-phosphoglycerol (n-C18:1) + H2O → Glycerophosphoglycerol + H+ + octadecenoate (n-C18:1)  (cytosol)
   Genes: UMC_RS04480
   MetaNetX MNXR69346

136. Lysophospholipase L2 (2-acylglycerophosphotidate, n-C12:0) (LPLIPAL2A120), EC 3.1.1.5
   2-dodecanoyl-sn-glycerol 3-phosphate + H2O → laurate + Glycerol 3-phosphate + 2 H+  (cytosol)
   Genes: UMC_RS04480
   MetaNetX MNXR69347

137. Lysophospholipase L2 (2-acylglycerophosphotidate, n-C14:0) (LPLIPAL2A140), EC 3.1.1.5
   2-tetradecanoyl-sn-glycerol 3-phosphate + H2O → Glycerol 3-phosphate + 2 H+ + tetradecanoate (n-C14:0)  (cytosol)
   Genes: UMC_RS04480
   MetaNetX MNXR69348

138. Lysophospholipase L2 (2-acylglycerophosphotidate, n-C14:1) (LPLIPAL2A141), EC 3.1.1.5
   2-tetradec-7-enoyl-sn-glycerol 3-phosphate + H2O → Glycerol 3-phosphate + 2 H+ + tetradecenoate (n-C14:1)  (cytosol)
   Genes: UMC_RS04480
   MetaNetX MNXR69349

139. Lysophospholipase L2 (2-acylglycerophosphotidate, n-C16:0) (LPLIPAL2A160), EC 3.1.1.5
   2-hexadecanoyl-sn-glycerol 3-phosphate + H2O → Glycerol 3-phosphate + 2 H+ + Hexadecanoate (n-C16:0)  (cytosol)
   Genes: UMC_RS04480
   MetaNetX MNXR83224

140. Lysophospholipase L2 (2-acylglycerophosphotidate, n-C16:1) (LPLIPAL2A161), EC 3.1.1.5
   2-hexadec-9-enoyl-sn-glycerol 3-phosphate + H2O → Glycerol 3-phosphate + 2 H+ + Hexadecenoate (n-C16:1)  (cytosol)
   Genes: UMC_RS04480
   MetaNetX MNXR80385

141. Lysophospholipase L2 (2-acylglycerophosphotidate, n-C18:0) (LPLIPAL2A180), EC 3.1.1.5
   2-octadecanoyl-sn-glycerol 3-phosphate + H2O → Glycerol 3-phosphate + 2 H+ + octadecanoate (n-C18:0)  (cytosol)
   Genes: UMC_RS04480
   MetaNetX MNXR83225

142. Lysophospholipase L2 (2-acylglycerophosphotidate, n-C18:1) (LPLIPAL2A181), EC 3.1.1.5
   2-octadec-11-enoyl-sn-glycerol 3-phosphate + H2O → Glycerol 3-phosphate + 2 H+ + octadecenoate (n-C18:1)  (cytosol)
   Genes: UMC_RS04480
   MetaNetX MNXR69352

143. Lysophospholipase L2 (2-acylglycerophosphoethanolamine, n-C12:0) (LPLIPAL2E120), EC 3.1.1.5
   2-Acyl-sn-glycero-3-phosphoethanolamine (n-C12:0) + H2O → laurate + sn-Glycero-3-phosphoethanolamine + H+  (cytosol)
   Genes: UMC_RS04480
   MetaNetX MNXR94217

144. Lysophospholipase L2 (2-acylglycerophosphoethanolamine, n-C14:0) (LPLIPAL2E140), EC 3.1.1.5
   2-Acyl-sn-glycero-3-phosphoethanolamine (n-C14:0) + H2O → sn-Glycero-3-phosphoethanolamine + H+ + tetradecanoate (n-C14:0)  (cytosol)
   Genes: UMC_RS04480
   MetaNetX MNXR3312

145. Lysophospholipase L2 (2-acylglycerophosphoethanolamine, n-C14:1) (LPLIPAL2E141), EC 3.1.1.5
   2-Acyl-sn-glycero-3-phosphoethanolamine (n-C14:1) + H2O → sn-Glycero-3-phosphoethanolamine + H+ + tetradecenoate (n-C14:1)  (cytosol)
   Genes: UMC_RS04480
   MetaNetX MNXR94218

146. Lysophospholipase L2 (2-acylglycerophosphoethanolamine, n-C16:0) (LPLIPAL2E160), EC 3.1.1.5
   2-Acyl-sn-glycero-3-phosphoethanolamine (n-C16:0) + H2O → sn-Glycero-3-phosphoethanolamine + H+ + Hexadecanoate (n-C16:0)  (cytosol)
   Genes: UMC_RS04480
   MetaNetX MNXR69370

147. Lysophospholipase L2 (2-acylglycerophosphoethanolamine, n-C16:1) (LPLIPAL2E161), EC 3.1.1.5
   2-Acyl-sn-glycero-3-phosphoethanolamine (n-C16:1) + H2O → sn-Glycero-3-phosphoethanolamine + H+ + Hexadecenoate (n-C16:1)  (cytosol)
   Genes: UMC_RS04480
   MetaNetX MNXR94219

148. Lysophospholipase L2 (2-acylglycerophosphoethanolamine, n-C18:0) (LPLIPAL2E180), EC 3.1.1.5
   2-Acyl-sn-glycero-3-phosphoethanolamine (n-C18:0) + H2O → sn-Glycero-3-phosphoethanolamine + H+ + octadecanoate (n-C18:0)  (cytosol)
   Genes: UMC_RS04480
   MetaNetX MNXR69371

149. Lysophospholipase L2 (2-acylglycerophosphoethanolamine, n-C18:1) (LPLIPAL2E181), EC 3.1.1.5
   2-Acyl-sn-glycero-3-phosphoethanolamine (n-C18:1) + H2O → sn-Glycero-3-phosphoethanolamine + H+ + octadecenoate (n-C18:1)  (cytosol)
   Genes: UMC_RS04480
   MetaNetX MNXR94220

150. Lysophospholipase L2 (2-acylglycerophosphoglycerol, n-C12:0) (LPLIPAL2G120), EC 3.1.1.5
   2-Acyl-sn-glycero-3-phosphoglycerol (n-C12:0) + H2O → laurate + Glycerophosphoglycerol + H+  (cytosol)
   Genes: UMC_RS04480
   MetaNetX MNXR94221

151. Lysophospholipase L2 (2-acylglycerophosphoglycerol, n-C14:0) (LPLIPAL2G140), EC 3.1.1.5
   2-Acyl-sn-glycero-3-phosphoglycerol (n-C14:0) + H2O → Glycerophosphoglycerol + H+ + tetradecanoate (n-C14:0)  (cytosol)
   Genes: UMC_RS04480
   MetaNetX MNXR94222

152. Lysophospholipase L2 (2-acylglycerophosphoglycerol, n-C14:1) (LPLIPAL2G141), EC 3.1.1.5
   2-Acyl-sn-glycero-3-phosphoglycerol (n-C14:1) + H2O → Glycerophosphoglycerol + H+ + tetradecenoate (n-C14:1)  (cytosol)
   Genes: UMC_RS04480
   MetaNetX MNXR94223

153. Lysophospholipase L2 (2-acylglycerophosphoglycerol, n-C16:0) (LPLIPAL2G160), EC 3.1.1.5
   2-Acyl-sn-glycero-3-phosphoglycerol (n-C16:0) + H2O → Glycerophosphoglycerol + H+ + Hexadecanoate (n-C16:0)  (cytosol)
   Genes: UMC_RS04480
   MetaNetX MNXR94224

154. Lysophospholipase L2 (2-acylglycerophosphoglycerol, n-C16:1) (LPLIPAL2G161), EC 3.1.1.5
   2-Acyl-sn-glycero-3-phosphoglycerol (n-C16:1) + H2O → Glycerophosphoglycerol + H+ + Hexadecenoate (n-C16:1)  (cytosol)
   Genes: UMC_RS04480
   MetaNetX MNXR94225

155. Lysophospholipase L2 (2-acylglycerophosphoglycerol, n-C18:0) (LPLIPAL2G180), EC 3.1.1.5
   2-Acyl-sn-glycero-3-phosphoglycerol (n-C18:0) + H2O → Glycerophosphoglycerol + H+ + octadecanoate (n-C18:0)  (cytosol)
   Genes: UMC_RS04480
   MetaNetX MNXR94226

156. Lysophospholipase L2 (2-acylglycerophosphoglycerol, n-C18:1) (LPLIPAL2G181), EC 3.1.1.5
   2-Acyl-sn-glycero-3-phosphoglycerol (n-C18:1) + H2O → Glycerophosphoglycerol + H+ + octadecenoate (n-C18:1)  (cytosol)
   Genes: UMC_RS04480
   MetaNetX MNXR94227